One subsystem of Path2Models BMID000000141693, a genome-scale metabolic model of Bifidobacterium longum subsp. infantis (strain ATCC 15697 / DSM 20088 / JCM 1222 / NCTC 11817 / S12): 5 reactions and 3 genes.
The model assigns no subsystems; reactions are grouped by the KEGG pathway of their KEGG reaction, so a group may be only a fragment of its pathway. Arrows are two-way because the pipeline did not curate directions.

1. trans-3-Chloro-2-propene-1-ol:NAD+ oxidoreductase, EC 1.1.1.1
   H(+) + NADH(2-) + trans-3-Chloroallyl aldehyde <=> 3-chloroprop-2-en-1-ol + NAD(+)  (intracellular)
   Genes: Blon_1915 or Blon_2241

2. cis-3-chloro-2-propene-1-ol:NAD+ oxidoreductase, EC 1.1.1.1
   H(+) + NADH(2-) + cis-3-Chloroallyl aldehyde <=> cis-3-chloroprop-2-en-1-ol + NAD(+)  (intracellular)
   Genes: Blon_1915 or Blon_2241

3. Chloroacetaldehyde:NAD+ oxidoreductase, EC 1.2.1.-, 1.2.1.3
   2 H(+) + NADH(2-) + chloroacetate <=> chloroacetaldehyde + H2O + NAD(+)  (intracellular)
   Genes: Blon_1961

4. R05237, EC 1.2.1.3
   H2O + trans-3-Chloroallyl aldehyde <=> 2 H(+) + 3-chloroacrylate  (intracellular)
   Genes: Blon_1961

5. R05238, EC 1.2.1.3
   H2O + cis-3-Chloroallyl aldehyde <=> 2 H(+) + cis-3-Chloroacrylic acid  (intracellular)
   Genes: Blon_1961

Subsystem: Chloroalkane and chloroalkene degradation